A KEGG organism pathway
Organism: Chlamydia trachomatis RC-J/943 (Prokaryotes > Bacteria > Chlamydiota > Chlamydia)
Derived from the reference map by orthology, which does not show that the pathway is active here.

## Reaction sequence 1
(1) beta-D-Glucose 6-phosphate => D-Glucono-1,5-lactone 6-phosphate. beta-D-Glucose 6-phosphate + NADP+ <=> D-Glucono-1,5-lactone 6-phosphate + NADPH + H+ (R02736, EC 1.1.1.363, 1.1.1.49). Catalysed by glucose-6-phosphate 1-dehydrogenase: CTRC943_00950. Alternatively: beta-D-Glucose 6-phosphate + NAD+ <=> D-Glucono-1,5-lactone 6-phosphate + NADH + H+ (R10907, EC 1.1.1.363). Catalysed by glucose-6-phosphate 1-dehydrogenase: CTRC943_00950.
(2) D-Glucono-1,5-lactone 6-phosphate => 6-Phospho-D-gluconate. D-Glucono-1,5-lactone 6-phosphate + H2O <=> 6-Phospho-D-gluconate (R02035, EC 3.1.1.31). Catalysed by 6-phosphogluconolactonase: CTRC943_00955.
(3) 6-Phospho-D-gluconate => D-Ribulose 5-phosphate. 6-Phospho-D-gluconate + NADP+ <=> D-Ribulose 5-phosphate + CO2 + NADPH + H+ (R01528, EC 1.1.1.44). Catalysed by 6-phosphogluconate dehydrogenase: CTRC943_00330. Alternatively: 6-Phospho-D-gluconate + NAD+ <=> D-Ribulose 5-phosphate + CO2 + NADH + H+ (R10221, EC 1.1.1.343). Catalysed by 6-phosphogluconate dehydrogenase: CTRC943_00330.
(4) D-Ribulose 5-phosphate <=> D-Xylulose 5-phosphate (R01529, EC 5.1.3.1). Catalysed by ribulose-phosphate 3-epimerase: CTRC943_00625.
(5) From the product of step 3: D-Ribulose 5-phosphate <=> D-Ribose 5-phosphate. D-Ribose 5-phosphate <=> D-Ribulose 5-phosphate (R01056, EC 5.3.1.6). Catalysed by ribose 5-phosphate isomerase A: CTRC943_01090.
(6) D-Ribose 5-phosphate + D-Xylulose 5-phosphate <=> Sedoheptulose 7-phosphate + D-Glyceraldehyde 3-phosphate. Sedoheptulose 7-phosphate + D-Glyceraldehyde 3-phosphate <=> D-Ribose 5-phosphate + D-Xylulose 5-phosphate (R01641, EC 2.2.1.1). Catalysed by transketolase: CTRC943_03970.
(7) Sedoheptulose 7-phosphate + D-Glyceraldehyde 3-phosphate <=> D-Erythrose 4-phosphate + D-Fructose 6-phosphate (R08575, EC 2.2.1.2). Catalysed by transaldolase: CTRC943_01605.
(8) D-Erythrose 4-phosphate + D-Xylulose 5-phosphate <=> D-Fructose 6-phosphate + D-Glyceraldehyde 3-phosphate. D-Fructose 6-phosphate + D-Glyceraldehyde 3-phosphate <=> D-Erythrose 4-phosphate + D-Xylulose 5-phosphate (R01067, EC 2.2.1.1). Catalysed by transketolase: CTRC943_03970.
(9) D-Fructose 6-phosphate <=> alpha-D-Glucose 6-phosphate. alpha-D-Glucose 6-phosphate <=> D-Fructose 6-phosphate (R13199, EC 5.3.1.9). Catalysed by glucose-6-phosphate isomerase: pgi (CTRC943_01965).
(10) alpha-D-Glucose 6-phosphate <=> beta-D-Glucose 6-phosphate (R02739, EC 5.3.1.9). Catalysed by glucose-6-phosphate isomerase: pgi.

## Reaction sequence 2
(1) Glycerone phosphate <=> D-Glyceraldehyde 3-phosphate. D-Glyceraldehyde 3-phosphate <=> Glycerone phosphate (R01015, EC 5.3.1.1). Catalysed by triosephosphate isomerase (TIM): tpiA (CTRC943_01690).
(2) D-Glyceraldehyde 3-phosphate <=> 3-Phospho-D-glyceroyl phosphate. D-Glyceraldehyde 3-phosphate + Orthophosphate + NAD+ <=> 3-Phospho-D-glyceroyl phosphate + NADH + H+ (R01061, EC 1.2.1.12). Catalysed by glyceraldehyde 3-phosphate dehydrogenase (phosphorylating): CTRC943_02660.
(3) 3-Phospho-D-glyceroyl phosphate <=> 3-Phospho-D-glycerate. ATP + 3-Phospho-D-glycerate <=> ADP + 3-Phospho-D-glyceroyl phosphate (R01512, EC 2.7.2.3). Catalysed by phosphoglycerate kinase: pgk (CTRC943_03660).
(4) 3-Phospho-D-glycerate <=> 2-Phospho-D-glycerate. 2-Phospho-D-glycerate <=> 3-Phospho-D-glycerate (R01518, EC 5.4.2.11). Catalysed by 2,3-bisphosphoglycerate-dependent phosphoglycerate mutase: CTRC943_03815.
(5) 2-Phospho-D-glycerate <=> Phosphoenolpyruvate. 2-Phospho-D-glycerate <=> Phosphoenolpyruvate + H2O (R00658, EC 4.2.1.11). Catalysed by enolase 1/2/3: eno (CTRC943_03075).
(6) Phosphoenolpyruvate => Pyruvate. ATP + Pyruvate <=> ADP + Phosphoenolpyruvate (R00200, EC 2.7.1.40). Catalysed by pyruvate kinase: CTRC943_01715.

## Reaction sequence 3 (genes listed for only part of it)
(1) CO2 + D-Ribulose 1,5-bisphosphate => 3-Phospho-D-glycerate. Reaction R00024. No gene is listed for this step.
(2) 3-Phospho-D-glycerate <=> 3-Phospho-D-glyceroyl phosphate. Reaction R01512 (pgk), as in step 3 of reaction sequence 2.
(3) 3-Phospho-D-glyceroyl phosphate <=> D-Glyceraldehyde 3-phosphate. Reaction R01061 (CTRC943_02660), as in step 2 of reaction sequence 2.
(4) D-Glyceraldehyde 3-phosphate <=> Glycerone phosphate. Reaction R01015 (tpiA), as in step 1 of reaction sequence 2.
(5) D-Glyceraldehyde 3-phosphate + Glycerone phosphate <=> D-Fructose 1,6-bisphosphate. D-Fructose 1,6-bisphosphate <=> Glycerone phosphate + D-Glyceraldehyde 3-phosphate (R01068, EC 4.1.2.13). Catalysed by fructose-bisphosphate aldolase, class I: CTRC943_01100.
(6) D-Fructose 1,6-bisphosphate => D-Fructose 6-phosphate. Reaction R00762. No gene is listed for this step.
(7) D-Fructose 6-phosphate + D-Glyceraldehyde 3-phosphate <=> D-Erythrose 4-phosphate + D-Xylulose 5-phosphate. Reaction R01067 (CTRC943_03970), as in step 8 of reaction sequence 1.
(8) D-Erythrose 4-phosphate + Glycerone phosphate => Sedoheptulose 1,7-bisphosphate. Sedoheptulose 1,7-bisphosphate <=> Glycerone phosphate + D-Erythrose 4-phosphate (R01829, EC 4.1.2.13). Catalysed by fructose-bisphosphate aldolase, class I: CTRC943_01100.
(9) From the product of step 7: D-Erythrose 4-phosphate + D-Fructose 6-phosphate <=> Sedoheptulose 7-phosphate + D-Glyceraldehyde 3-phosphate. Reaction R08575 (CTRC943_01605), as in step 7 of reaction sequence 1.
(10) From the product of step 8: Sedoheptulose 1,7-bisphosphate => Sedoheptulose 7-phosphate. Reaction R01845. No gene is listed for this step.
(11) Sedoheptulose 7-phosphate + D-Glyceraldehyde 3-phosphate <=> D-Ribose 5-phosphate + D-Xylulose 5-phosphate. Reaction R01641 (CTRC943_03970), as in step 6 of reaction sequence 1.
(12) D-Ribose 5-phosphate <=> D-Ribulose 5-phosphate. Reaction R01056 (CTRC943_01090), as in step 5 of reaction sequence 1.
(13) From the product of step 11: D-Xylulose 5-phosphate <=> D-Ribulose 5-phosphate. Reaction R01529 (CTRC943_00625), as in step 4 of reaction sequence 1.
(14) D-Ribulose 5-phosphate => D-Ribulose 1,5-bisphosphate. Reaction R01523. No gene is listed for this step.

## Further reactions
- Acetyl-CoA => Malonyl-CoA. ATP + Acetyl-CoA + HCO3- <=> ADP + Orthophosphate + Malonyl-CoA (R00742, EC 6.4.1.2). Catalysed by acetyl-CoA carboxylase, biotin carboxylase subunit: CTRC943_00640; acetyl-CoA carboxylase carboxyl transferase subunit alpha: CTRC943_01360; acetyl-CoA carboxylase carboxyl transferase subunit beta: CTRC943_01500; acetyl-CoA carboxylase biotin carboxyl carrier protein: CTRC943_00635.
- Succinate <=> Fumarate. Quinone + Succinate <=> Hydroquinone + Fumarate (R02164, EC 1.3.5.1). Catalysed by succinate dehydrogenase flavoprotein subunit: sdhA (CTRC943_03100); succinate dehydrogenase iron-sulfur subunit: sdhB (CTRC943_03095); succinate dehydrogenase cytochrome b subunit: CTRC943_03105.
- Oxaloacetate <=> (S)-Malate. (S)-Malate + NAD+ <=> Oxaloacetate + NADH + H+ (R00342, EC 1.1.1.37). Catalysed by malate dehydrogenase: CTRC943_01955.
- Succinate <=> Succinyl-CoA. ATP + Succinate + CoA <=> ADP + Orthophosphate + Succinyl-CoA (R00405, EC 6.2.1.5). Catalysed by succinyl-CoA synthetase alpha subunit: CTRC943_04380; succinyl-CoA synthetase beta subunit: sucC (CTRC943_04375).
- D-Fructose 6-phosphate => D-Fructose 1,6-bisphosphate. ATP + D-Fructose 6-phosphate <=> ADP + D-Fructose 1,6-bisphosphate (R00756, EC 2.7.1.11). Catalysed by 6-phosphofructokinase 1: CTRC943_01050.
- Glycine => L-Serine. 5,10-Methylenetetrahydrofolate + Glycine + H2O <=> Tetrahydrofolate + L-Serine (R00945, EC 2.1.2.1). Catalysed by glycine hydroxymethyltransferase: CTRC943_02245.
- Glycine => Ammonia. Glycine + Tetrahydrofolate + NAD+ <=> 5,10-Methylenetetrahydrofolate + Ammonia + CO2 + NADH + H+ (R01221, EC 1.4.1.27). Catalysed by dihydrolipoyl dehydrogenase: CTRC943_02920; glycine cleavage system H protein: CTRC943_01445.
- 10-Formyltetrahydrofolate => 5,10-Methenyltetrahydrofolate. 5,10-Methenyltetrahydrofolate + H2O <=> 10-Formyltetrahydrofolate + H+ (R01655, EC 3.5.4.9). Catalysed by methylenetetrahydrofolate dehydrogenase (NADP+) / methenyltetrahydrofolate cyclohydrolase: CTRC943_00410.
- 5,10-Methenyltetrahydrofolate => 5,10-Methylenetetrahydrofolate. 5,10-Methylenetetrahydrofolate + NADP+ <=> 5,10-Methenyltetrahydrofolate + NADPH (R01220, EC 1.5.1.5). Catalysed by methylenetetrahydrofolate dehydrogenase (NADP+) / methenyltetrahydrofolate cyclohydrolase: CTRC943_00410.
- Dihydrolipoylprotein => Lipoylprotein. Dihydrolipoylprotein + NAD+ <=> Lipoylprotein + NADH + H+ (R03815, EC 1.8.1.4). Catalysed by dihydrolipoyl dehydrogenase: CTRC943_02920.
- Pyruvate => Acetyl-CoA. Pyruvate + CoA + NAD+ <=> Acetyl-CoA + CO2 + NADH + H+ (R00209, EC 1.2.1.104). Catalysed by pyruvate dehydrogenase E1 component subunit alpha: CTRC943_01255; pyruvate dehydrogenase E1 component subunit beta: CTRC943_01260; dihydrolipoyl dehydrogenase: CTRC943_02920; pyruvate dehydrogenase E2 component (dihydrolipoyllysine-residue acetyltransferase): CTRC943_01265.
- 2-Oxoglutarate => Succinyl-CoA. 2-Oxoglutarate + CoA + NAD+ <=> Succinyl-CoA + CO2 + NADH + H+ (R08549, EC 1.2.1.105). Catalysed by 2-oxoglutarate dehydrogenase E1 component: sucA (CTRC943_00285); dihydrolipoyl dehydrogenase: CTRC943_02920; 2-oxoglutarate dehydrogenase E2 component (dihydrolipoamide succinyltransferase): CTRC943_00290, CTRC943_02075.
- alpha-D-Glucose 6-phosphate <=> beta-D-Fructose 6-phosphate (R02740, EC 5.3.1.9). Catalysed by glucose-6-phosphate isomerase: pgi.

The pathway described above: Carbon metabolism - Chlamydia trachomatis RC-J/943
KEGG pathway ctcj01200
Class: Pathway map

Carbon metabolism is the most basic aspect of life. This map presents an overall view of central carbon metabolism, where the number of carbons is shown for each compound denoted by a circle, excluding a cofactor (CoA, CoM, THF, or THMPT) that is replaced by an asterisk. The map contains carbon utilization pathways of glycolysis (map00010), pentose phosphate pathway (map00030), and citrate cycle (map00020), and six known carbon fixation pathways (map00710 and map00720) as well as some pathways of methane metabolism (map00680). The six carbon fixation pathways are: (1) reductive pentose phosphate cycle (Calvin cycle) in plants and cyanobacteria that perform oxygenic photosynthesis, (2) reductive citrate cycle in photosynthetic green sulfur bacteria and some chemolithoautotrophs, (3) 3-hydroxypropionate bi-cycle in photosynthetic green nonsulfur bacteria, two variants of 4-hydroxybutyrate pathways in Crenarchaeota called (4) hydroxypropionate-hydroxybutyrate cycle and (5) dicarboxylate-hydroxybutyrate cycle, and (6) reductive acetyl-CoA pathway in methanogenic bacteria.

## Modules complete in this genome
- Glycolysis, core module involving three-carbon compounds (M00002)
- Pentose phosphate pathway (Pentose phosphate cycle) (M00004)
- Pentose phosphate pathway, oxidative phase, glucose-6P => ribulose-5P (M00006)
- Pentose phosphate pathway, non-oxidative phase, fructose-6P => ribose-5P (M00007)
- Pyruvate oxidation, pyruvate => acetyl-CoA (M00307)
